Cardiolipin Biosynthesis CL(22:5(4Z,7Z,10Z,13Z,16Z)/20:4(5Z,8Z,11Z,14Z)/22:6(4Z,7Z,10Z,13Z,16Z,19Z)/22:5(4Z,7Z,10Z,13Z,16Z)) (SMP0095440, PW096461)

Organism: Rattus norvegicus
Category: Metabolic

Summary
Cardiolipin (CL) is an important component of the inner mitochondrial membrane where it constitutes about 20% of the total lipid composition. It is essential for the optimal function of numerous enzymes that are involved in mitochondrial energy metabolism (Wikipedia). Cardiolipin biosynthesis occurs mainly in the mitochondria, but there also exists an alternative synthesis route for CDP-diacylglycerol that takes place in the endoplasmic reticulum. This second route may supplement this pathway. All membrane-localized enzymes are coloured dark green in the image. First, dihydroxyacetone phosphate (or glycerone phosphate) from glycolysis is used by the cytosolic enzyme glycerol-3-phosphate dehydrogenase [NAD(+)] to synthesize sn-glycerol 3-phosphate. Second, the mitochondrial outer membrane enzyme glycerol-3-phosphate acyltransferase esterifies an acyl-group to the sn-1 position of sn-glycerol 3-phosphate to form 1-acyl-sn-glycerol 3-phosphate (lysophosphatidic acid or LPA). Third, the enzyme 1-acyl-sn-glycerol-3-phosphate acyltransferase converts LPA into phosphatidic acid (PA or 1,2-diacyl-sn-glycerol 3-phosphate) by esterifying an acyl-group to the sn-2 position of the glycerol backbone. PA is then transferred to the inner mitochondrial membrane to continue cardiolipin synthesis. Fourth, magnesium-dependent phosphatidate cytidylyltransferase catalyzes the conversion of PA into CDP-diacylglycerol. Fifth, CDP-diacylglycerol--glycerol-3-phosphate 3-phosphatidyltransferase synthesizes phosphatidylglycerophosphate (PGP). Sixth, phosphatidylglycerophosphatase and protein-tyrosine phosphatase dephosphorylates PGP to form phosphatidylglycerol (PG). Last, cardiolipin synthase catalyzes the synthesis of cardiolipin by transferring a phosphatidyl group from a second CDP-diacylglycerol to PG. It requires a divalent metal cation cofactor.

Steps
1. NADH + Dihydroxyacetone phosphate + Hydrogen Ion => NAD + Glycerol 3-phosphate; catalysed by Glycerol-3-phosphate dehydrogenase [NAD(+)], cytoplasmic (Gpd1l)
2. Osbondoyl-CoA + Glycerol 3-phosphate => Coenzyme A + LPA(22:5(4Z,7Z,10Z,13Z,16Z)/0:0); catalysed by Glycerol-3-phosphate acyltransferase 2, mitochondrial (Gpat2)
3. Arachidonyl-CoA + LPA(22:5(4Z,7Z,10Z,13Z,16Z)/0:0) => Coenzyme A + PA(22:5(4Z,7Z,10Z,13Z,16Z)/20:4(5Z,8Z,11Z,14Z)); catalysed by 1-acylglycerol-3-phosphate O-acyltransferase 1
4. Transport: PA(22:5(4Z,7Z,10Z,13Z,16Z)/20:4(5Z,8Z,11Z,14Z)) [Mitochondrial Outer Membrane] => PA(22:5(4Z,7Z,10Z,13Z,16Z)/20:4(5Z,8Z,11Z,14Z)) [Mitochondrial Inner Membrane]
5. Cytidine triphosphate + PA(22:5(4Z,7Z,10Z,13Z,16Z)/20:4(5Z,8Z,11Z,14Z)) => CDP-DG(22:5(4Z,7Z,10Z,13Z,16Z)/20:4(5Z,8Z,11Z,14Z)) + Pyrophosphate; catalysed by Phosphatidate cytidylyltransferase (Cds2); EC 2.7.7.41
6. CDP-DG(22:5(4Z,7Z,10Z,13Z,16Z)/20:4(5Z,8Z,11Z,14Z)) + Glycerol 3-phosphate => Cytidine monophosphate + PGP(22:5(4Z,7Z,10Z,13Z,16Z)/20:4(5Z,8Z,11Z,14Z)); catalysed by CDP-diacylglycerol--glycerol-3-phosphate 3-phosphatidyltransferase (Pgs1); EC 2.7.8.5
7. Water + PGP(22:5(4Z,7Z,10Z,13Z,16Z)/20:4(5Z,8Z,11Z,14Z)) => PG(22:5(4Z,7Z,10Z,13Z,16Z)/20:4(5Z,8Z,11Z,14Z)) + Phosphate; catalysed by Phosphatidylglycerophosphatase and protein-tyrosine phosphatase 1 (Ptpmt1)
8. PG(22:5(4Z,7Z,10Z,13Z,16Z)/20:4(5Z,8Z,11Z,14Z)) + CDP-DG(22:6(4Z,7Z,10Z,13Z,16Z,19Z)/22:5(4Z,7Z,10Z,13Z,16Z)) => Cytidine monophosphate + CL(22:5(4Z,7Z,10Z,13Z,16Z)/20:4(5Z,8Z,11Z,14Z)/22:6(4Z,7Z,10Z,13Z,16Z,19Z)/22:5(4Z,7Z,10Z,13Z,16Z)); catalysed by Cardiolipin synthase (CMP-forming) (Crls1)

Linked pathways
Glycolysis via Dihydroxyacetone phosphate

Proteins
Phosphatidate cytidylyltransferase (Cds2, G3V8W2); Phosphatidylglycerophosphatase and protein-tyrosine phosphatase 1 (Ptpmt1, G3V7B6); CDP-diacylglycerol--glycerol-3-phosphate 3-phosphatidyltransferase (Pgs1, D4A5W8); Cardiolipin synthase (CMP-forming) (Crls1, Q5U2V5); Glycerol-3-phosphate dehydrogenase [NAD(+)] (Gpd1l, D3ZAP9); Glycerol-3-phosphate acyltransferase 2, mitochondrial (Gpat2, D3ZI76); 1-acylglycerol-3-phosphate O-acyltransferase 1

Metabolites
Arachidonyl-CoA; CDP-DG(22:5(4Z,7Z,10Z,13Z,16Z)/20:4(5Z,8Z,11Z,14Z)); CDP-DG(22:6(4Z,7Z,10Z,13Z,16Z,19Z)/22:5(4Z,7Z,10Z,13Z,16Z)); CL(22:5(4Z,7Z,10Z,13Z,16Z)/20:4(5Z,8Z,11Z,14Z)/22:6(4Z,7Z,10Z,13Z,16Z,19Z)/22:5(4Z,7Z,10Z,13Z,16Z)); Coenzyme A; Cytidine monophosphate; Cytidine triphosphate; Dihydroxyacetone phosphate; Glycerol 3-phosphate; Hydrogen Ion; LPA(22:5(4Z,7Z,10Z,13Z,16Z)/0:0); NAD; NADH; Osbondoyl-CoA; PA(22:5(4Z,7Z,10Z,13Z,16Z)/20:4(5Z,8Z,11Z,14Z)); PG(22:5(4Z,7Z,10Z,13Z,16Z)/20:4(5Z,8Z,11Z,14Z)); PGP(22:5(4Z,7Z,10Z,13Z,16Z)/20:4(5Z,8Z,11Z,14Z)); Phosphate; Pyrophosphate; Water